Helicobacter_pylori (ecoevolab/modelajemetabolico2026): Pentose phosphate pathway
Organism: Helicobacter pylori
9 reactions and 8 genes.
The model file names no subsystems; reactions are grouped by the subsystem or pathway that their identifiers have in BiGG, VMH, KEGG or MetaCyc, so a group may be only a fragment of its pathway.

1. Glucose 6-phosphate dehydrogenase (G6PDH2r), EC 1.1.1.363, 1.1.1.49
   D-Glucose 6-phosphate + NADP+ <-> 6-phospho-D-glucono-1,5-lactone + H+ + NADPH  (cytosol)
   Genes: OW489_RS07500

2. 6-phosphogluconolactonase (PGL), EC 3.1.1.31
   6-phospho-D-glucono-1,5-lactone + H2O -> 6-Phospho-D-gluconate + H+  (cytosol)
   Genes: pgl

3. 6-phosphogluconate dehydratase (EDD), EC 4.2.1.12
   6-Phospho-D-gluconate -> 2-Dehydro-3-deoxy-D-gluconate 6-phosphate + H2O  (cytosol)
   Genes: edd

4. 2-dehydro-3-deoxy-phosphogluconate aldolase (EDA), EC 4.1.2.14, 4.1.2.55
   2-Dehydro-3-deoxy-D-gluconate 6-phosphate -> Glyceraldehyde 3-phosphate + Pyruvate  (cytosol)
   Genes: OW489_RS07510

5. Transaldolase (TALA), EC 2.2.1.2
   Glyceraldehyde 3-phosphate + Sedoheptulose 7-phosphate <-> D-Erythrose 4-phosphate + D-Fructose 6-phosphate  (cytosol)
   Genes: tal

6. Transketolase (TKT2), EC 2.2.1.1
   D-Erythrose 4-phosphate + D-Xylulose 5-phosphate <-> D-Fructose 6-phosphate + Glyceraldehyde 3-phosphate  (cytosol)
   Genes: tkt

7. Transketolase (TKT1), EC 2.2.1.1
   Alpha-D-Ribose 5-phosphate + D-Xylulose 5-phosphate <-> Glyceraldehyde 3-phosphate + Sedoheptulose 7-phosphate  (cytosol)
   Genes: tkt

8. Ribose-5-phosphate isomerase (RPI), EC 5.3.1.6
   Alpha-D-Ribose 5-phosphate <-> D-Ribulose 5-phosphate  (cytosol)
   Genes: rpiB

9. Ribulose 5-phosphate 3-epimerase (RPE), EC 5.1.3.1
   D-Ribulose 5-phosphate <-> D-Xylulose 5-phosphate  (cytosol)
   Genes: rpe

Genes: OW489_RS07510, edd, OW489_RS07500, pgl, rpe, rpiB, tal, tkt